One subsystem of AGORA2 Helicobacter pylori Hp H 1, a genome-scale metabolic model of Helicobacter pylori Hp H 1, version 2.01: 4 reactions and 2 genes.
Reactions are grouped by the subsystem they have in other AGORA2 strains.

reaction | equation | compartment | EC | gene rule | PMID
Coniferyl aldehyde:NADP oxidoreductase | Coniferaldehyde + H2O + NADP+ ⇌ Ferulate + 2 H+ + NADPH | cytoplasm | - | HPHPH1_RS03905 or WP_001922877.1 | -
Coniferyl aldehyde:NAD oxidoreductase | Coniferaldehyde + H2O + NAD+ ⇌ Ferulate + 2 H+ + NADH | cytoplasm | - | WP_001922877.1 or HPHPH1_RS03905 | -
sinapoyl aldehyde:NADP oxidoreductase | H2O + NADP+ + Sinapaldehyde ⇌ 2 H+ + NADPH + Sinapate | cytoplasm | - | HPHPH1_RS03905 or WP_001922877.1 | -
sinapoyl aldehyde:NAD oxidoreductase | H2O + NAD+ + Sinapaldehyde ⇌ 2 H+ + NADH + Sinapate | cytoplasm | - | HPHPH1_RS03905 or WP_001922877.1 | -

Genes: HPHPH1_RS03905, WP_001922877.1

Subsystem: Phenylpropanoid biosynthesis